# De Novo Triacylglycerol Biosynthesis TG(18:1(11Z)/18:1(9Z)/22:0) (SMP0090154, PW091174)

Organism: Rattus norvegicus
Category: Metabolic

## Description
A triglyceride (TG, triacylglycerol, TAG, or triacylglyceride) is an ester derived from glycerol and three fatty acids. Triglycerides are the main constituents of body fat in humans and other animals, as well as vegetable fat. They are also present in the blood to enable the bidirectional transference of adipose fat and blood glucose from the liver, and are a major component of human skin oils (Wikipedia). De novo biosynthesis of triglycerides is also known as the phosphatidic acid pathway, and it is mainly associated with the liver and adipose tissue. All membrane-localized enzymes are coloured dark green in the image. First, dihydroxyacetone phosphate (or glycerone phosphate) from glycolysis is used by the cytosolic enzyme glycerol-3-phosphate dehydrogenase [NAD(+)] to synthesize sn-glycerol 3-phosphate. Second, the mitochondrial outer membrane enzyme glycerol-3-phosphate acyltransferase esterifies an acyl-group to the sn-1 position of sn-glycerol 3-phosphate to form 1-acyl-sn-glycerol 3-phosphate (lysophosphatidic acid or LPA). The next three steps are localized to the endoplasmic reticulum membrane. The enzyme 1-acyl-sn-glycerol-3-phosphate acyltransferase converts LPA into phosphatidic acid (1,2-diacyl-sn-glycerol 3-phosphate) by esterifying an acyl-group to the sn-2 position of the glycerol backbone. Next, magnesium-dependent phosphatidate phosphatase catalyzes the conversion of phosphatidic acid into diacylglycerol. Last, the enzyme diacylglycerol O-acyltransferase synthesizes triacylglycerol from diacylglycerol and a fatty acyl-CoA.

## Steps
1. NADH + Dihydroxyacetone phosphate + Hydrogen Ion => NAD + Glycerol 3-phosphate; catalysed by Glycerol-3-phosphate dehydrogenase [NAD(+)], cytoplasmic (Gpd1l)
2. Glycerol 3-phosphate + cis-Vaccenoyl-CoA => Coenzyme A + LPA(18:1(11Z)/0:0); catalysed by Glycerol-3-phosphate acyltransferase 2, mitochondrial (Gpat2)
3. Transport: LPA(18:1(11Z)/0:0) [Mitochondrial Outer Membrane] => LPA(18:1(11Z)/0:0) [Endoplasmic Reticulum Membrane]
4. Oleoyl-CoA + LPA(18:1(11Z)/0:0) => Coenzyme A + PA(18:1(11Z)/18:1(9Z)); catalysed by 1-acylglycerol-3-phosphate O-acyltransferase 1
5. Water + PA(18:1(11Z)/18:1(9Z)) => DG(18:1(11Z)/18:1(9Z)/0:0) + Phosphate; catalysed by Lipin 2
6. DG(18:1(11Z)/18:1(9Z)/0:0) + Docosanoyl-CoA => Coenzyme A + TG(18:1(11Z)/18:1(9Z)/22:0); catalysed by Diacylglycerol O-acyltransferase (Dgat1)

## Linked pathways
Glycolysis via Dihydroxyacetone phosphate

## Proteins
Glycerol-3-phosphate dehydrogenase [NAD(+)] (Gpd1l, D3ZAP9); Glycerol-3-phosphate acyltransferase 2, mitochondrial (Gpat2, D3ZI76); 1-acylglycerol-3-phosphate O-acyltransferase 1; Lipin 2; Diacylglycerol O-acyltransferase 1 (Dgat1, Q9ERM3)

## Metabolites
Coenzyme A; DG(18:1(11Z)/18:1(9Z)/0:0); Dihydroxyacetone phosphate; Docosanoyl-CoA; Glycerol 3-phosphate; Hydrogen Ion; LPA(18:1(11Z)/0:0); NAD; NADH; Oleoyl-CoA; PA(18:1(11Z)/18:1(9Z)); Phosphate; TG(18:1(11Z)/18:1(9Z)/22:0); Water; cis-Vaccenoyl-CoA